AGORA 1.03 Listeria monocytogenes SLCC 2540: Phenylalanine metabolism
Organism: Listeria monocytogenes SLCC 2540
11 reactions and 15 genes.

1. 3-deoxy-D-arabino-heptulosonate 7-phosphate synthetase (DDPA), EC 2.5.1.54
   D-Erythrose 4-phosphate + H2O + Phosphoenolpyruvate => 2-Dehydro-3-deoxy-D-arabino-heptonate 7-phosphate + phosphate  (cytosol)
   Genes: 879089.6.peg.1680

2. 3-dehydroquinate synthase (DHQS), EC 4.2.3.4
   2-Dehydro-3-deoxy-D-arabino-heptonate 7-phosphate => 3-Dehydroquinate + phosphate  (cytosol)
   Genes: 879089.6.peg.2008

3. 3-dehydroquinate dehydratase, irreversible (DHQTi), EC 4.2.1.10
   3-Dehydroquinate => 3-Dehydroshikimate + H2O  (cytosol)
   Genes: 879089.6.peg.496

4. shikimate dehydrogenase (SHK3Dr), EC 1.1.1.25, 1.1.1.282
   3-Dehydroshikimate + H+ + NADPH <=> NADP+ + Shikimate  (cytosol)
   Genes: (879089.6.peg.2333 or 879089.6.peg.495) or 879089.6.peg.1571

5. shikimate kinase (SHKK), EC 2.7.1.71
   ATP + Shikimate => ADP + H+ + Shikimate 5-phosphate  (cytosol)
   Genes: 879089.6.peg.1830

6. 3-phosphoshikimate 1-carboxyvinyltransferase (PSCVT), EC 2.5.1.19
   Phosphoenolpyruvate + Shikimate 5-phosphate <=> 5-O-(1-Carboxyvinyl)-3-phosphoshikimate + phosphate  (cytosol)
   Genes: 879089.6.peg.2004

7. chorismate synthase (CHORS), EC 4.2.3.5
   5-O-(1-Carboxyvinyl)-3-phosphoshikimate => chorismate + phosphate  (cytosol)
   Genes: 879089.6.peg.2009

8. chorismate mutase (CHORM), EC 5.4.99.5
   chorismate => Prephenate  (cytosol)
   Genes: 879089.6.peg.1680 or 879089.6.peg.2007

9. L-arogenate:2-oxoglutarate aminotransferase (LARGNAT)
   L-Arogenate + Oxaloacetate <=> L-aspartate(1-) + Prephenate  (cytosol)
   Genes: 879089.6.peg.2006 or 879089.6.peg.2405

10. prephenate dehydratase (PPNDH), EC 4.2.1.51, 4.2.1.91
   H+ + Prephenate => CO2 + H2O + keto-phenylpyruvate  (cytosol)
   Genes: 879089.6.peg.1617

11. Phenylalanine Transaminase (PHETA1), EC 2.6.1.1, 2.6.1.5, 2.6.1.57
   2-Oxoglutarate + L-phenylalanine <=> L-glutamate(1-) + keto-phenylpyruvate  (cytosol)
   Genes: 879089.3.peg.2006 or 879089.3.peg.2405

Genes: 879089.6.peg.1680, 879089.6.peg.2007, 879089.6.peg.2009, 879089.6.peg.2008, 879089.6.peg.496, 879089.6.peg.2006, 879089.6.peg.2405, 879089.3.peg.2006, 879089.3.peg.2405, 879089.6.peg.1617, 879089.6.peg.2004, 879089.6.peg.2333, 879089.6.peg.495, 879089.6.peg.1571, 879089.6.peg.1830